GCF_000154205.1_ASM15420v1_genomic (zimmmermann-kogadeeva-group/GEMsembler): L-isoleucine biosynthesis III
Organism: an organism or community that the file does not name
15 reactions and 3 genes.

reaction | equation | compartment | EC | gene rule | PMID
rxn00806_c0: L-Leucine:2-oxoglutarate aminotransferase | 2-Oxoglutarate + L-Leucine <=> L-Glutamate + 4MOP | cytosol | 2.6.1.6, 2.6.1.42 | NZ_DS362247.1_129884_130891 | -
rxn00903_c0: L-Valine:2-oxoglutarate aminotransferase | 2-Oxoglutarate + L-Valine <=> L-Glutamate + 3-Methyl-2-oxobutanoate | cytosol | 2.6.1.6, 2.6.1.42 | NZ_DS362247.1_129884_130891 | -
rxn01575_c0: L-Isoleucine:2-oxoglutarate aminotransferase | 2-Oxoglutarate + L-Isoleucine <=> L-Glutamate + 3MOP | cytosol | 2.6.1.6, 2.6.1.42 | NZ_DS362247.1_129884_130891 | -
rxn00898_c0: 2,3-Dihydroxy-3-methylbutanoate hydro-lyase | 2,3-Dihydroxy-isovalerate => H2O + 3-Methyl-2-oxobutanoate | cytosol | 4.2.1.9 | NZ_DS362242.1_142060_140282 | -
rxn15467_c0: (R)-2,3-Dihydroxy-3-methylbutanoate hydro-lyase | (2R)-2,3-dihydroxy-3-methylbutanoate => H2O + 3-Methyl-2-oxobutanoate | cytosol | 4.2.1.9 | NZ_DS362242.1_142060_140282 | -
rxn00003_c0: pyruvate:pyruvate acetaldehydetransferase (decarboxylating) | 2 Pyruvate + H+ => CO2 + ALCTT | cytosol | 2.2.1.6, 4.1.3.18 | NZ_DS362242.1_140139_138433 | -
rxn02185_c0: 2-Acetolactate pyruvate-lyase (carboxylating) | ALCTT + TPP <=> Pyruvate + 2-Hydroxyethyl-ThPP | cytosol | 2.2.1.6, 4.1.3.18 | NZ_DS362242.1_140139_138433 | -
rxn00011_c0: pyruvate:thiamin diphosphate acetaldehydetransferase (decarboxylating) | Pyruvate + H+ + TPP => CO2 + 2-Hydroxyethyl-ThPP | cytosol | 2.2.1.6, 4.1.3.18 | NZ_DS362242.1_140139_138433 | -
rxn03194_c0: (S)-2-Aceto-2-hydroxybutanoate pyruvate-lyase (carboxylating) | 2-Hydroxyethyl-ThPP + 2-Oxobutyrate <=> TPP + 2-Aceto-2-hydroxybutanoate | cytosol | 2.2.1.6, 4.1.3.18 | NZ_DS362242.1_140139_138433 | -
rxn15491_c0: (S)-2-Acetolactate pyruvate-lyase (carboxylating) | TPP + (2S)-2-hydroxy-2-methyl-3-oxobutanoate <=> Pyruvate + 2-Hydroxyethyl-ThPP | cytosol | 2.2.1.6, 4.1.3.18 | NZ_DS362242.1_140139_138433 | -
rxn08043_c0: pyruvate:2-oxobutanoate acetaldehydetransferase (decarboxylating) | Pyruvate + H+ + 2-Oxobutyrate => CO2 + 2-Aceto-2-hydroxybutanoate | cytosol | 2.2.1.6, 4.1.3.18 | NZ_DS362242.1_140139_138433 | -
rxn08764_c0: ketol-acid reductoisomerase (2-Acetolactate) | H+ + NADPH + 2-Aceto-2-hydroxybutanoate <=> NADP + 2,3-Dihydroxy-3-methylvalerate | cytosol | 1.1.1.383 | - | -
rxn03437_c0: (R)-2,3-Dihydroxy-3-methylpentanoate hydro-lyase | 2,3-Dihydroxy-3-methylvalerate => H2O + 3MOP | cytosol | 4.2.1.9 | NZ_DS362242.1_142060_140282 | -
rxn09889_c0: dihydroxy-acid dehydratase (2,3-dihydroxy-3-methylpentanoate) | 2,3-Dihydroxy-3-methylvalerate => H2O + (R)-2-Oxo-3-methylpentanoate | cytosol | 4.2.1.9 | NZ_DS362242.1_142060_140282 | -
rxn15021_c0: pyruvate:pyruvate acetaldehydetransferase (decarboxylating) | 2 Pyruvate + H+ => CO2 + (2S)-2-hydroxy-2-methyl-3-oxobutanoate | cytosol | 2.2.1.6, 4.1.3.18 | NZ_DS362242.1_140139_138433 | -